Miscellaneous in Moraxella catarrhalis 103P14B1
Subsystem of AGORA2 Moraxella catarrhalis 103P14B1, a genome-scale metabolic model of Moraxella catarrhalis 103P14B1, version 2.01. It holds 9 reactions and 20 genes.
Reactions are grouped by the subsystem they have in other AGORA2 strains.

reaction | equation | compartment | EC | gene rule | PMID
ADP:alpha-D-aldose-1-phosphate adenylyltransferase | ADP + beta-L-Aldose 1-phosphate <=> ADP-aldose + phosphate | cytoplasm | - | WP_003661066.1 | -
Alcohol Dehydrogenase (Methanol) | methanol + NAD+ <=> formaldehyde + H+ + NADH | cytoplasm | 1.1.1.244 | WP_003660687.1 | -
cyclic 2,3-diphosphoglycerate synthase | 2,3-bisphosphonato-D-glycerate(5-) + ATP + H+ <=> ADP + Cyclic 2,3-bisphospho-D-glycerate + phosphate | cytoplasm | - | WP_036344357.1 or E9K_RS00260 | -
D-Glyceraldehyde 3-phosphate phosphatase | L-arginine + Glyceraldehyde 3-phosphate <=> H+ + L-N2-(2-Carboxyethyl)arginine + phosphate | cytoplasm | - | WP_003657344.1 or E9K_RS04225 | -
Carboxylic Acid Dissociation | CO2 + H2O <=> H+ + Bicarbonate | cytoplasm | 4.2.1.1 | can or E9K_RS06815 or DQN50_RS06800 or E9K_RS09110 | -
Peptidylproline Cis-Trans-Isomerase | Peptidylproline-(Omega=0) <=> Peptidylproline-(Omega=180) | cytoplasm | 5.2.1.8 | DQN50_RS02360 or DQN50_RS00040 or DQN50_RS07770 or WP_003656692.1 | -
S-Adenosyl-L-Methionine:tRNA Guanine N7-Methyltransferase; | tRNA-Containing-N7-Methylguanine + S-Adenosyl-L-homocysteine + H+ <=> tRNA-Guanine + S-Adenosyl-L-methionine | cytoplasm | 2.1.1.33 | WP_003660765.1 | -
Aminoacyl-tRNA Aminoacylhydrolase | N-Substituted-Aminoacyl-tRNA + H2O => N-Substituted-Amino-Acid + tRNA | cytoplasm | 3.1.1.29 | E9K_RS06285 | -
Peroxidase (Multiple Substrates) | Hydrogen peroxide + methanol => formaldehyde + 2 H2O | cytoplasm | 1.11.1.21, 1.11.1.6, 1.11.1.7 | E9K_RS05285 or DQN50_RS06965 or DQN50_RS01655 or WP_003661114.1 | -